One subsystem of AGORA2 Escherichia coli EC1863, a genome-scale metabolic model of Escherichia coli EC1863, version 2.01: 24 reactions and 21 genes.

1. S-Adenosyl-L-methionine:zymosterol C-methyltransferase
   S-Adenosyl-L-methionine + zymosterol <-> S-Adenosyl-L-homocysteine + Fecosterol + H+  (cytosol)
   Genes: ECEC1863_RS09325 or WP_000816232.1

2. S-Adenosyl-L-methionine: Cycloartenol Methyltransferase
   S-Adenosyl-L-methionine + Cycloartenol <-> 24-Methylenecycloartanol + S-Adenosyl-L-homocysteine + H+  (cytosol)
   Genes: ECEC1863_RS09325 or WP_000816232.1

3. S-Adenosyl-L-methionine:cytochrome-c-L-lysine N6-methyltransferase
   Protein N6,N6-dimethyl-L-lysine + S-Adenosyl-L-methionine <-> Protein N6,N6,N6-trimethyl-L-lysine + S-Adenosyl-L-homocysteine  (cytosol)
   Genes: ECEC1863_RS12315

4. S-Adenosyl-L-methionine:calmodulin-L-lysine N6-methyltransferase
   S-Adenosyl-L-methionine + Calmodulin L-lysine <-> S-Adenosyl-L-homocysteine + Calmodulin N6-methyl-L-lysine + H+  (cytosol)
   Genes: ECEC1863_RS12315

5. S-adenosyl-L-methionine:16-methoxy-2,3-dihydro-3-hydroxytabersonine N-methyltransferase
   16-Methoxy-2,3-dihydro-3-hydroxytabersonine + S-Adenosyl-L-methionine <-> S-Adenosyl-L-homocysteine + Deacetoxyvindoline + H+  (cytosol)
   Genes: ECEC1863_RS00650 or WP_000805473.1

6. S-Adenosyl-L-methionine:5,7,4-trihydroxyflavone 4-O-methyltransferase
   S-Adenosyl-L-methionine + Apigenin <-> Acacetin + S-Adenosyl-L-homocysteine + H+  (cytosol)
   Genes: WP_000098902.1 or ECEC1863_RS15900

7. hydroxycinnamoyl-CoA:anthocyanidin 3,5-diglucoside 5-O-glucoside-6-O-hydroxycinnamoyltransferase
   Caffeoyl-CoA + Pelargonidin 3,5-di-beta-D-glucoside <-> CoA + H+ + Pelargonidin 3-glucoside 5-caffeoylglucoside  (cytosol)
   Genes: ECEC1863_RS04555

8. hydroxycinnamoyl-CoA:anthocyanidin 3,5-diglucoside 5-O-glucoside-6-O-hydroxycinnamoyltransferase
   Caffeoyl-CoA + Delphinidin 3,5-diglucoside <-> CoA + Delphinidin 3-glucoside 5-caffoyl-glucoside + H+  (cytosol)
   Genes: ECEC1863_RS04555

9. hydroxycinnamoyl-CoA:anthocyanidin 3,5-diglucoside 5-O-glucoside-6-O-hydroxycinnamoyltransferase
   4-coumaroyl-CoA(4-) + Pelargonidin 3,5-di-beta-D-glucoside <-> Pelargonidin 3-O-beta-D-glucoside 5-O-(6-coumaroyl-beta-D-glucoside) + CoA  (cytosol)
   Genes: ECEC1863_RS04555

10. hydroxycinnamoyl-CoA:anthocyanidin 3,5-diglucoside 5-O-glucoside-6-O-hydroxycinnamoyltransferase
   4-coumaroyl-CoA(4-) + Delphinidin 3,5-diglucoside <-> Delphinidin 3-O-beta-D-glucoside 5-O-(6-coumaroyl-beta-D-glucoside) + CoA  (cytosol)
   Genes: ECEC1863_RS04555

11. hydroxycinnamoyl-CoA:anthocyanidin 3,5-diglucoside 5-O-glucoside-6-O-hydroxycinnamoyltransferase
   Caffeoyl-CoA + Cyanin <-> Cyanidin 3-glucoside 5-caffeoylglucoside + CoA + H+  (cytosol)
   Genes: ECEC1863_RS04555

12. hydroxycinnamoyl-CoA:anthocyanidin 3,5-diglucoside 5-O-glucoside-6-O-hydroxycinnamoyltransferase
   4-coumaroyl-CoA(4-) + Cyanin <-> Cyanidin 3-O-beta-D-glucoside 5-O-(6-coumaroyl-beta-D-glucoside) + CoA  (cytosol)
   Genes: ECEC1863_RS04555

13. Kievitone-hydrate hydro-lyase
   Kievitone hydrate <-> H2O + Kievitone  (cytosol)
   Genes: ECEC1863_RS17585

14. 4-Methylumbelliferyl-acetate acylhydrolase
   4-Methylumbelliferyl acetate + H2O <-> Acetate + H+ + Hymecromone  (cytosol)
   Genes: WP_000801803.1 or ECEC1863_RS23195

15. Malonyl-CoA:anthranilate N-malonyltransferase
   anthranilate + Malonyl-CoA <-> CoA + N-Malonylanthranilate  (cytosol)
   Genes: ECEC1863_RS00510 or WP_001186649.1

16. (R)-mandelate:NAD+ 2-oxidoreductase
   NAD+ + (R)-Mandelate <-> Benzoylformate + H+ + NADH  (cytosol)
   Genes: ECEC1863_RS06460 or WP_000799956.1

17. Orsellinate carboxy-lyase
   H+ + Orsellinate <-> CO2 + Orcinol  (cytosol)
   Genes: WP_000863205.1

18. quercetin:oxygen 2,3-oxidoreductase (decyclizing)
   O2 + Quercetin <-> 2-Protocatechoylphloroglucinolcarboxylate + carbon monoxide  (cytosol)
   Genes: WP_000639806.1

19. (R)-(+)-Citronellal:NAD+ Oxidoreductase
   H2O + NAD+ + (R)-(+)-Citronellal <-> Citronellate + 2 H+ + NADH  (cytosol)
   Genes: WP_000799956.1 or ECEC1863_RS06460

20. (S)-(-)-Citronellal:NAD+ Oxidoreductase
   H2O + NAD+ + (S)-3,7-Dimethyloct-6-enal <-> Citronellate + 2 H+ + NADH  (cytosol)
   Genes: ECEC1863_RS06460 or WP_000799956.1

21. thiomorpholine-3-carboxylate:NADP+ 5,6-oxidoreductase
   NADP+ + Thiomorpholine 3-carboxylate <-> 3,4-Dehydrothiomorpholine-3-carboxylate + H+ + NADPH  (cytosol)
   Genes: ECEC1863_RS20805 or WP_001028088.1

22. thiomorpholine-3-carboxylate:NAD+ 5,6-oxidoreductase
   NAD+ + Thiomorpholine 3-carboxylate <-> 3,4-Dehydrothiomorpholine-3-carboxylate + H+ + NADH  (cytosol)
   Genes: ECEC1863_RS20805 or WP_001028088.1

23. violaxanthin-neoxanthin isomerase (epoxide-opening)
   Violaxanthin <-> Neoxanthin  (cytosol)
   Genes: ECEC1863_RS01325 or ECEC1863_RS21955

24. violaxanthin-neoxanthin isomerase (epoxide-opening)
   9-cis-Neoxanthin <-> 9-cis-Violaxanthin  (cytosol)
   Genes: ECEC1863_RS01325 or ECEC1863_RS21955

Genes: ECEC1863_RS09325, WP_000816232.1, ECEC1863_RS12315, ECEC1863_RS04555, ECEC1863_RS17585, WP_000801803.1, ECEC1863_RS23195, ECEC1863_RS00510, WP_001186649.1, ECEC1863_RS00650, WP_000805473.1, ECEC1863_RS06460, WP_000799956.1, WP_000863205.1, WP_000639806.1, WP_000098902.1, ECEC1863_RS15900, ECEC1863_RS20805, WP_001028088.1, ECEC1863_RS01325, ECEC1863_RS21955

Subsystem: Flavonoid, isoflavonoid, and polyphenol metabolism